Path2Models BMID000000141957: Butirosin and neomycin biosynthesis
Organism: Simkania negevensis (strain ATCC VR-1471 / Z)
1 reaction and 2 genes.
The model assigns no subsystems; reactions are grouped by the KEGG pathway of their KEGG reaction, so a group may be only a fragment of its pathway. Arrows are two-way because the pipeline did not curate directions.

reaction | equation | compartment | EC | gene rule | PMID
MNXR2720_i: ATP:D-glucose 6-phosphotransferase | H(+) + beta-D-glucose 6-phosphate(2-) + ADP <=> ATP + D-glucopyranose | intracellular | 2.7.1.1, 2.7.1.2 | SNE_A00740 or SNE_A22350 | -